Alanine, aspartate and glutamate metabolism in Limosilactobacillus fermentum
Subsystem of Lactobacillus fermentum strain S13 (Tjmoutinho/Lactobacillus), a genome-scale metabolic model of Limosilactobacillus fermentum. It holds 11 reactions and 14 genes.
The model file names no subsystems; reactions are grouped by the subsystem or pathway that their identifiers have in BiGG, VMH, KEGG or MetaCyc, so a group may be only a fragment of its pathway.

reaction | equation | compartment | EC | gene rule | PMID
rxn00509_c: Succinate-semialdehyde:NADP+ oxidoreductase | H2O + NADP + 4-Oxobutanoate => NADPH + Succinate + 2 H+ | cytosol | 1.2.1.16, 1.2.1.79 | 1613_._138_._peg_._1546 | -
rxn00345_c: N-Acetyl-L-aspartate amidohydrolase | H2O + N-Acetyl-L-aspartate <=> Acetate + L-Aspartate | cytosol | 3.5.1.15 | 1613_._138_._peg_._1920 | -
rxn00416_c: L-aspartate:L-glutamine amido-ligase (AMP-forming) | H2O + ATP + L-Aspartate + L-Glutamine => PPi + AMP + L-Glutamate + 2 H+ + L-Asparagine | cytosol | 6.3.5.4 | 1613_._138_._peg_._369 | -
rxn00187_c: L-Glutamate:ammonia ligase (ADP-forming) | ATP + NH3 + L-Glutamate => ADP + Phosphate + L-Glutamine + H+ | cytosol | 6.3.1.2 | 1613_._138_._peg_._447 | -
rxn00260_c: L-Aspartate:2-oxoglutarate aminotransferase | 2-Oxoglutarate + L-Aspartate <=> L-Glutamate + Oxaloacetate | cytosol | 2.6.1.1 | 1613_._138_._peg_._1234 or 1613_._138_._peg_._1746 or 1613_._138_._peg_._1857 or 1613_._138_._peg_._279 | -
rxn00340_c: L-Aspartate:ammonia ligase (AMP-forming) | ATP + NH3 + L-Aspartate => PPi + AMP + 2 H+ + L-Asparagine | cytosol | 6.3.1.1, 6.3.5.4 | 1613_._138_._peg_._1331 or 1613_._138_._peg_._1332 | -
rxn01434_c: L-Citrulline:L-aspartate ligase (AMP-forming) | ATP + L-Aspartate + Citrulline <=> PPi + AMP + 2 H+ + L-Argininosuccinate | cytosol | 6.3.4.5 | 1613_._138_._peg_._1301 | -
rxn00802_c: 2-(Nomega-L-arginino)succinate arginine-lyase (fumarate-forming) | L-Argininosuccinate <=> L-Arginine + Fumarate | cytosol | 4.3.2.1 | 1613_._138_._peg_._1302 | -
rxn00272_c: L-Alanine:glyoxylate aminotransferase | L-Alanine + Glyoxalate <=> Pyruvate + Glycine | cytosol | 2.6.1.44 | 1613_._138_._peg_._522 and 1613_._138_._peg_._522 | -
rxn00508_c: Succinate-semialdehyde:NAD+ oxidoreductase | H2O + NAD + 4-Oxobutanoate => NADH + Succinate + 2 H+ | cytosol | 1.2.1.16, 1.2.1.24 | 1613_._138_._peg_._1546 | -
rxn00113_c: Carbon-dioxide:ammonia ligase (ADP-forming,carbamate-phosphorylating) | H2O + 2 ATP + CO2 + NH3 <=> 2 ADP + Phosphate + 3 H+ + Carbamoylphosphate | cytosol | 6.3.4.16, 6.3.4.16- | 1613_._138_._peg_._1401 | -